syringetin biosynthesis in Nostoc punctiforme
Subsystem of Nostoc-punctiforme (paromita98/RECONSTRUCTION-OF-GENOME-SCALE-METABOLIC-MODEL), a genome-scale metabolic model of Nostoc punctiforme. It holds 6 reactions.

reaction | equation | compartment | EC | gene rule | PMID
flavonoid,NADPH:oxygen oxidoreductase (3'-hydroxylating) | H+ + O2 + NADPH + Naringenin => H2O + NADP + Eriodictyol | cytosol | 1.14.14.82, 1.14.13.21 | - | -
flavonoid,NADPH:oxygen oxidoreductase (3'-hydroxylating) | H+ + O2 + NADPH + Aromadendrin => H2O + NADP + Taxifolin | cytosol | 1.14.14.82, 1.14.13.21 | - | -
flavonoid,NADPH:oxygen oxidoreductase (3'-hydroxylating) | H+ + O2 + NADPH + Apigenin => H2O + NADP + Luteolin | cytosol | 1.14.14.82, 1.14.13.21 | - | -
flavonoid,NADPH:oxygen oxidoreductase (3'-hydroxylating) | O2 + NADPH + Luteolin => H2O + NADP + Quercetin | cytosol | 1.14.14.82, 1.14.13.21 | - | -
flavonoid,NADPH:oxygen oxidoreductase (3'-hydroxylating) | H+ + O2 + NADPH + Liquiritigenin => H2O + NADP + Butin | cytosol | 1.14.14.82, 1.14.13.21 | - | -
flavonoid,NADPH:oxygen oxidoreductase (3'-hydroxylating) | H+ + O2 + NADPH + Garbanzol => H2O + NADP + Fustin | cytosol | 1.14.14.82, 1.14.13.21 | - | -